One subsystem of SRR9275203.asm1 (Gibbons-Lab/2021_microbiome_course_data), a genome-scale metabolic model of an organism or community that the file does not name: 12 reactions and 11 genes.
The model file names no subsystems; reactions are grouped by the subsystem or pathway that their identifiers have in BiGG, VMH, KEGG or MetaCyc, so a group may be only a fragment of its pathway.

reaction | equation | compartment | EC | gene rule | PMID
Adenylate kinase (Inorganic triphosphate) | AMP + Inorganic triphosphate ⇌ ADP + Diphosphate | cytosol | 2.7.4.3 | k141_30_108 | -
Adenylate kinase (Inorganic triphosphate) | AMP + Inorganic triphosphate ⇌ ADP + Diphosphate | cytosol | - | k141_30_108 | -
NCAIR synthetase and NCAIR mutase | 5-amino-1-(5-phospho-D-ribosyl)imidazole + ATP + Bicarbonate → 5-amino-1-(5-phospho-D-ribosyl)imidazole-4-carboxylate + ADP + H+ + Phosphate | cytosol | - | k141_38_155 and k141_38_156 | -
Aspartate carbamoyltransferase | L-Aspartate + Carbamoyl phosphate → N-Carbamoyl-L-aspartate + H+ + Phosphate | cytosol | - | k141_48_58 | -
CMP deaminase | CMP + H2O + H+ → Ammonium + UMP | cytosol | 3.5.4.12 | k141_38_257 | -
CTP synthase  NH3 | ATP + Ammonium + UTP → ADP + CTP + 2 H+ + Phosphate | cytosol | 6.3.4.2 | k141_48_111 | -
Dihydoorotic acid dehydrogenase NAD | (S)-Dihydroorotate + Nicotinamide adenine dinucleotide → H+ + Nicotinamide adenine dinucleotide - reduced + Orotate | cytosol | - | k141_48_53 | -
Deoxyuridine kinase (ATP:Deoxyuridine) | ATP + Deoxyuridine → ADP + DUMP + H+ | cytosol | - | - | -
Glutamyl-tRNA synthetase | ATP + L-Glutamate + TRNA (Glu) → AMP + L-Glutamyl-tRNA(Glu) + Diphosphate | cytosol | - | k141_70_57 | -
5-Methylcytosine aminohydrolase | 5-Methylcytosine + H2O + H+ → Ammonium + Thymine | cytosol | 3.5.4.1 | k141_66_46 | -
NAD kinase dTTP | DTTP + Nicotinamide adenine dinucleotide ⇌ DTDP + Nicotinamide adenine dinucleotide phosphate + H+ | cytosol | - | k141_21_48 | -
ITP cytidine 5'-phosphotransferase | Cytidine + ITP → CMP + IDP + H+ | cytosol | - | k141_45_4 | -

Genes: k141_30_108, k141_38_155, k141_38_156, k141_48_58, k141_38_257, k141_48_111, k141_48_53, k141_70_57, k141_66_46, k141_21_48, k141_45_4

Subsystem: Nucleotide Metabolism